# Two-component system - Prochlorococcus marinus NATL2A
KEGG pathway pmn02020
Organism: Prochlorococcus marinus NATL2A (Prokaryotes > Bacteria > Cyanobacteriota > Prochlorococcus)
Projected from a reference pathway through KEGG orthologs, so not all of it need apply to this organism.
Class: Environmental Information Processing > Signal transduction

Interactions and regulation (reference wiring, genes placed by orthology):
* Orthophosphate is linked to PMN2A_0437 [phoR] (relation type not given).
* PMN2A_0437 [phoR] activates PMN2A_0436 [phoB] by phosphorylation.
* PMN2A_0674 [sasA] activates PMN2A_1494 [rpaA] by phosphorylation.

Genes:
* PMN2A_0437: histidine kinase [K07636; EC 2.7.13.3]
* PMN2A_0436: two component transcriptional regulator, winged helix family [K07657]
* PMN2A_0441: phosphate ABC transporter substrate-binding protein, PhoT family [K02040]
* PMN2A_1778: putative cytochrome c oxidase assembly protein [K02259; EC 1.17.99.9]
* PMN2A_0001: chromosomal replication initiator protein DnaA [K02313]
* PMN2A_0037: ABC transporter, substrate binding protein, possibly Mn [K11601]
* PMN2A_0038: ATPase [K11603; EC 7.2.2.5]
* PMN2A_0039: ABC-type Mn2+/Zn2+ transport system permease components [K11602]
* PMN2A_0912: multi-sensor signal transduction histidine kinase [K07769; EC 2.7.13.3]
* PMN2A_0674: histidine kinase [K08479; EC 2.7.13.3]
* PMN2A_1494: two component transcriptional regulator, winged helix family [K10697]
* PMN2A_1500: two component transcriptional regulator, winged helix family [K11329]
* PMN2A_0161: D-ala-D-ala dipeptidase [K08641; EC 3.4.13.22]
* PMN2A_0165: D-Ala-D-Ala carboxypeptidase, Metallo peptidase, MEROPS family M15B [K07260; EC 3.4.17.14]
* PMN2A_0993: nitrogen regulatory protein P-II [K04751]
* PMN2A_0141: L-glutamine synthetase [K01915; EC 6.3.1.2]
* PMN2A_1166: protein tyrosine phosphatase [K25307; EC 3.1.3.48]
